Cardiolipin Biosynthesis CL(i-13:0/a-25:0/i-12:0/i-24:0) (SMP0056686, PW057604)

Organism: Homo sapiens
Category: Disease

Reactions:
1. NADH + Dihydroxyacetone phosphate + Hydrogen Ion => NAD + Glycerol 3-phosphate; catalysed by Glycerol-3-phosphate dehydrogenase [NAD(+)], cytoplasmic (GPD1)
2. Isotridecanoyl-CoA + Glycerol 3-phosphate => Coenzyme A + LPA(i-13:0/0:0); catalysed by Glycerol-3-phosphate acyltransferase 1, mitochondrial (GPAM)
3. LPA(i-13:0/0:0) + Anteisopentacosanoyl-CoA => Coenzyme A + PA(i-13:0/a-25:0); catalysed by 1-acyl-sn-glycerol-3-phosphate acyltransferase epsilon (AGPAT5)
4. Cytidine triphosphate + PA(i-13:0/a-25:0) => CDP-DG(i-13:0/a-25:0) + Pyrophosphate; catalysed by Phosphatidate cytidylyltransferase 2 (CDS2); EC 2.7.7.41
5. CDP-DG(i-13:0/a-25:0) + Glycerol 3-phosphate => Cytidine monophosphate + PGP(i-13:0/a-25:0); catalysed by CDP-diacylglycerol--glycerol-3-phosphate 3-phosphatidyltransferase, mitochondrial (PGS1); EC 2.7.8.5
6. Water + PGP(i-13:0/a-25:0) => PG(i-13:0/a-25:0) + Phosphate; catalysed by Phosphatidylglycerophosphatase and protein-tyrosine phosphatase 1 (PTPMT1)
7. CDP-DG(i-12:0/i-24:0) + PG(i-13:0/a-25:0) => Cytidine monophosphate + CL(i-13:0/a-25:0/i-12:0/i-24:0); catalysed by Cardiolipin synthase (CRLS1)

Linked pathways:
Glycolysis via Dihydroxyacetone phosphate

Proteins:
Phosphatidate cytidylyltransferase 2 (CDS2, O95674); Cardiolipin synthase (CRLS1, Q9UJA2); CDP-diacylglycerol--glycerol-3-phosphate 3-phosphatidyltransferase, mitochondrial (PGS1, Q32NB8); Glycerol-3-phosphate acyltransferase 1, mitochondrial (GPAM, Q9HCL2); Glycerol-3-phosphate dehydrogenase [NAD(+)], cytoplasmic (GPD1, P21695); Phosphatidylglycerophosphatase and protein-tyrosine phosphatase 1 (PTPMT1, Q8WUK0); 1-acyl-sn-glycerol-3-phosphate acyltransferase epsilon (AGPAT5, Q9NUQ2)

Metabolites:
Anteisopentacosanoyl-CoA; CDP-DG(i-12:0/i-24:0); CDP-DG(i-13:0/a-25:0); CL(i-13:0/a-25:0/i-12:0/i-24:0); Coenzyme A; Cytidine monophosphate; Cytidine triphosphate; Dihydroxyacetone phosphate; Glycerol 3-phosphate; Hydrogen Ion; Isotridecanoyl-CoA; LPA(i-13:0/0:0); NAD; NADH; PA(i-13:0/a-25:0); PG(i-13:0/a-25:0); PGP(i-13:0/a-25:0); Phosphate; Pyrophosphate; Water

Summary:
Cardiolipin (CL) is an important component of the inner mitochondrial membrane where it constitutes about 20% of the total lipid composition. It is essential for the optimal function of numerous enzymes that are involved in mitochondrial energy metabolism. (Wikipedia) Cardiolipin biosynthesis occurs mainly in the mitochondria, but there also exists an alternative synthesis route for CDP-diacylglycerol that takes place in the endoplasmic reticulum. This second route may supplement this pathway. All membrane-localized enzymes are coloured dark green in the image. First, dihydroxyacetone phosphate (or glycerone phosphate) from glycolysis is used by the cytosolic enzyme glycerol-3-phosphate dehydrogenase [NAD(+)] to synthesize sn-glycerol 3-phosphate. Second, the mitochondrial outer membrane enzyme glycerol-3-phosphate acyltransferase esterifies an acyl-group to the sn-1 position of sn-glycerol 3-phosphate to form 1-acyl-sn-glycerol 3-phosphate (lysophosphatidic acid or LPA). Third, the enzyme 1-acyl-sn-glycerol-3-phosphate acyltransferase converts LPA into phosphatidic acid (PA or 1,2-diacyl-sn-glycerol 3-phosphate) by esterifying an acyl-group to the sn-2 position of the glycerol backbone. PA is then transferred to the inner mitochondrial membrane to continue cardiolipin synthesis. Fourth, magnesium-dependent phosphatidate cytidylyltransferase catalyzes the conversion of PA into CDP-diacylglycerol. Fifth, CDP-diacylglycerol--glycerol-3-phosphate 3-phosphatidyltransferase synthesizes phosphatidylglycerophosphate (PGP). Sixth, phosphatidylglycerophosphatase and protein-tyrosine phosphatase dephosphorylates PGP to form phosphatidylglycerol (PG). Last, cardiolipin synthase catalyzes the synthesis of cardiolipin by transferring a phosphatidyl group from a second CDP-diacylglycerol to PG. It requires a divalent metal cation cofactor. Newly synthesized cardiolipins undergo remodeling, a process carried out by the enzyme tafazzin. A mutated tafazzin gene disrupts this post-synthetic remodeling and causes Barth syndrome (BTHS), an X-linked human disease (PMID: 16973164). BTHS patients seem to lack acyl specificity and consequently, many potential cardiolipin species can exist (PMID: 16226238).

References:
PMID 16678169, PMID 21173190, PMID 22409430, PMID 18238778, PMID 16460752, PMID 24549054, PMID 7772607, PMID 14702039, PMID 17974005